Aromatic Compounds Degradation, B Ketoadipate pathway in Burkholderia gladioli
Subsystem of Burkholderia.gladioli_12_model (LanCong07/maize), a genome-scale metabolic model of Burkholderia gladioli. It holds 7 reactions and 2 genes.
The model file names no subsystems; reactions are grouped by the subsystem or pathway that their identifiers have in BiGG, VMH, KEGG or MetaCyc, so a group may be only a fragment of its pathway.

reaction | equation | compartment | EC | gene rule | PMID
DHSKDH: Dehydroshikimate dehydratase | 3-Dehydroshikimate => 3,4-Dihydroxybenzoate + H2O | cytosol | 4.2.1.118 | bin2_SPAdes_re_assembly_contigs_fa_65 | -
PCADYOX: Protocatechuate 3 4 dioxygenase | 3,4-Dihydroxybenzoate + O2 => Cis,cis-Butadiene-1,2,4-tricarboxylate + 2 H+ | cytosol | 1.13.11.3 | - | -
MUCCY_kt: 3 carboxy cis cis muconate cycloisomerase | Cis,cis-Butadiene-1,2,4-tricarboxylate + H+ => 4-Carboxymuconolactone | cytosol | 5.5.1.2 | - | -
OXOAEL: 3-oxoadipate enol-lactone hydrolase | 5-Oxo-4,5-dihydrofuran-2-acetate + H2O => 3-Oxoadipate + H+ | cytosol | 3.1.1.24 | - | -
3OADPCOAT: 3-oxoadipate CoA-transferase | 3-Oxoadipate + Succinyl-CoA => 3-Oxoadipyl-CoA + Succinate | cytosol | 2.8.3.6 | - | -
VNDH: VanillinNAD oxidoreductase | H2O + NAD+ + Vanillin => 2 H+ + NADH + Vanillate | cytosol | 1.2.1.67 | bin2_SPAdes_re_assembly_contigs_fa_23 | -
VNTDM: Vanillateoxygen oxidoreductase  demethylating | H+ + NADH + O2 + Vanillate => 3,4-Dihydroxybenzoate + Formaldehyde + H2O + NAD+ | cytosol | 1.14.13.82 | - | -